AGORA2 Streptococcus agalactiae GB00174: Reactions with no subsystem
Organism: Streptococcus agalactiae GB00174
14 reactions and 18 genes.

1. ATP synthase (four protons for one ATP) (ATPS4), EC 3.6.3.14
   ADP [cytosol] + 4 H+ [extracellular space] + phosphate [cytosol] → ATP [cytosol] + H2O [cytosol] + 3 H+ [cytosol]
   Genes: SAG0313_RS120260 and SAG0313_RS120255 and unknown gene and (SAG0313_RS120270 or WP_000068054.1) and SAG0313_RS120250 and unknown gene and SAG0313_RS120265 and unknown genes
   MetaNetX MNXR81785

2. cytochrome oxidase bd (ubiquinol-8: 2 protons) (CYTBD), EC 1.10.3.14
   2 H+ [cytosol] + 0.5 O2 [cytosol] + Ubiquinol-8 [cytosol] → H2O [cytosol] + 2 H+ [extracellular space] + Ubiquinone-8 [cytosol]
   Genes: 1154904.3.513.peg or 1154904.3.514_19.peg
   MetaNetX MNXR55178

3. flavin reductase (NAD) (FLVRx), EC 1.5.1.36, 1.5.1.41
   H+ + NADH + Riboflavin → NAD+ + Reduced riboflavin  (cytosol)
   Genes: SAG0313_RS116525
   MetaNetX MNXR82867

4. ferredoxin oxidoreductase (FRDOr), EC 1.18.1.2
   Reduced ferredoxin + NADP+ ⇌ Oxidized ferredoxin + H+ + NADPH  (cytosol)
   Genes: WP_001044162.1
   MetaNetX MNXR2293

5. hydrogenase (ubiquinone-8: 2 protons) (HYD1), EC 1.12.99.6
   Hydrogen [cytosol] + 2 H+ [cytosol] + Ubiquinone-8 [cytosol] → 2 H+ [extracellular space] + Ubiquinol-8 [cytosol]
   Genes: unknown genes and (SAG0313_RS118390 or WP_000151500.1) and unknown genes
   MetaNetX MNXR69266

6. NADH dehydrogenase (ubiquinone-8 ) (NADH5), EC 1.6.5.3
   H+ + NADH + Ubiquinone-8 → NAD+ + Ubiquinol-8  (cytosol)
   Genes: SAG0313_RS118395 or WP_000659000.1 or SAG0313_RS115925 or QOR44_RS02615
   MetaNetX MNXR83430

7. NADH dehydrogenase (ubiquinone-8 & 3.5 protons) (NADH6), EC 1.6.5.3
   4.5 H+ [cytosol] + NADH [cytosol] + Ubiquinone-8 [cytosol] → 3.5 H+ [extracellular space] + NAD+ [cytosol] + Ubiquinol-8 [cytosol]
   Genes: WP_000036817.1
   MetaNetX MNXR83431

8. NADH dehydrogenase (demethylmenaquinone-8 & 2.8 protons) (NADH8), EC 1.6.5.3
   2-Demethylmenaquinone 8 [cytosol] + 3.8 H+ [cytosol] + NADH [cytosol] → 2-Demethylmenaquinol 8 [cytosol] + 2.8 H+ [extracellular space] + NAD+ [cytosol]
   Genes: WP_000036817.1
   MetaNetX MNXR69517

9. NADH dehydrogenase (demethylmenaquinone-8 & 0 protons) (NADH9), EC 1.6.5.3
   2-Demethylmenaquinone 8 + H+ + NADH → 2-Demethylmenaquinol 8 + NAD+  (cytosol)
   Genes: SAG0313_RS118395 or WP_000659000.1 or SAG0313_RS115925 or QOR44_RS02615
   MetaNetX MNXR26765

10. sn-glycerol 3-phosphate:quinone oxidoreductase (SNG3PQOR)
   Glycerol 3-phosphate + Chinone ⇌ Dihydroxyacetone phosphate + Hydroquinone  (cytosol)
   Genes: WP_000166109.1

11. cytochrome oxidase bd (menaquinol-8: 2 protons) (CYTBD2), EC 1.10.3.12
   2 H+ [cytosol] + Menaquinol 8 [cytosol] + 0.5 O2 [cytosol] → H2O [cytosol] + 2 H+ [extracellular space] + Menaquinone 8 [cytosol]
   Genes: 1154904.3.513.peg or 1154904.3.514_19.peg
   MetaNetX MNXR68616

12. NADH dehydrogenase (menaquinone-8 & 0 protons) (NADH10), EC 1.6.5.3
   H+ + Menaquinone 8 + NADH → Menaquinol 8 + NAD+  (cytosol)
   Genes: SAG0313_RS118395 or SAG0313_RS115925 or WP_000659000.1 or QOR44_RS02615
   MetaNetX MNXR83428

13. NADH dehydrogenase (menaquinone-8 & 2 protons) (NADH7), EC 1.6.5.3
   3 H+ [cytosol] + Menaquinone 8 [cytosol] + NADH [cytosol] → 2 H+ [extracellular space] + Menaquinol 8 [cytosol] + NAD+ [cytosol]
   Genes: WP_000036817.1
   MetaNetX MNXR69516

14. bio1
   0.0079397 10-Formyltetrahydrofolate + 0.0079397 2-Demethylmenaquinone 8 + 0.0079397 5-Methyltetrahydrofolate + 0.0079397 acyl carrier protein + 0.0018061 Peptidoglycan polymer (n subunits) + 0.0079397 Adenosylcobalamin + 0.0018061 Anteisoheptadecanoyllipoteichoic acid (n=24), linked, unsubstituted + 0.0018061 Anteisoheptadecanoyllipoteichoic acid (n=24), linked, N-acetyl-D-glucosamine + 0.0018061 Anteisoheptadecanoyllipoteichoic acid (n=24), linked, D-alanine substituted + 0.0018061 Anteisoheptadecanoyllipoteichoic acid (n=24), linked, glucose substituted + 0.26756 L-alanine + 0.0079397 S-Adenosyl-L-methionine + 0.1934 L-arginine + 0.14833 L-asparagine + 0.14833 L-aspartate + 41.2914 ATP + 0.0079397 calcium(2+) + 0.0079397 Chloride + 0.0085871 cardiolipin (tetraoctadecanoyl, n-C18:0) + 0.0085871 cardiolipin (14-methyl-hexadecanoyl, anteiso-C17) + 0.0085871 cardiolipin (15-methyl-hexadecanoyl, iso-C17) + 0.0079397 CoA + 0.0079397 Co2+ + 0.026124 CTP + 0.0079397 Cu2+ + 0.056954 L-cysteine + 0.017309 dATP + 0.0095683 dCTP + 0.0095683 dGTP + DNA replication + 0.017309 dTTP + 0.0079397 FAD + 0.0079397 Fe2+ + 0.0079397 Fe3+ + 0.261 L-glutamine + 0.261 L-glutamate + 0.40933 Glycine + 0.0018061 glycerol teichoic acid (n=45), linked, unsubstituted + 0.0018061 glycerol teichoic acid (n=45), linked, D-ala substituted + 0.0018061 glycerol teichoic acid (n=45), linked, glucose substituted + 0.0079397 Reduced glutathione + 0.042403 GTP + 41.257 H+ + 0.081948 L-histidine + 0.0018061 Isoheptadecanoyllipoteichoic acid (n=24), linked, unsubstituted + 0.0018061 Isoheptadecanoyllipoteichoic acid (n=24), linked, N-acetyl-D-glucosamine + 0.0018061 Isoheptadecanoyllipoteichoic acid (n=24), linked, D-alanine substituted + 0.0018061 Isoheptadecanoyllipoteichoic acid (n=24), linked, glucose substituted + 0.27043 L-isoleucine + 0.0079397 potassium + 0.34746 L-leucine + 0.3237 L-lysine + 0.1135 L-methionine + 0.0079397 magnesium + 0.0079397 Mn2+ + 0.0079397 Menaquinone 8 + 0.0079397 NAD+ + 0.0079397 NADP+ + 0.0085871 phosphatidylethanolamine (dioctadecanoyl, n-C18:0) + 0.0085871 Phosphatidylethanolamine (14-methyl-hexadecanoyl, anteiso-C17) + 0.0085871 Phosphatidylethanolamine (15-methyl-hexadecanoyl, iso-C17) + 0.0085871 Phosphatidylglycerol (dioctadecanoyl, n-C18:0) + 0.0085871 Phosphatidylglycerol (14-methyl-hexadecanoyl, anteiso-C17) + 0.0085871 Phosphatidylglycerol (15-methyl-hexadecanoyl, iso-C17) + 0.17619 L-phenylalanine + 0.0079397 Protoheme + 0.16103 L-proline + Protein biosynthesis + 0.0079397 Putrescine + 0.0079397 Pyridoxal 5-phosphate + 0.0079397 Ubiquinone-8 + 0.0079397 Riboflavin + RNA transcription + 0.21675 L-serine + 0.0079397 Siroheme + 0.0079397 sulfate + 0.0079397 Spermidine + 0.0018061 Stearoyllipoteichoic acid (n=24), linked, unsubstituted + 0.0018061 Stearoyllipoteichoic acid (n=24), linked, N-acetyl-D-glucosamine + 0.0018061 Stearoyllipoteichoic acid (n=24), linked, D-alanine substituted + 0.0018061 Stearoyllipoteichoic acid (n=24), linked, glucose substituted + 0.0018061 minor teichoic acid (acetylgalactosamine glucose phosphate, n=30) + 0.0079397 5,6,7,8-Tetrahydrofolate + 0.0079397 Thiamine diphosphate + 0.18684 L-threonine + 0.054496 L-tryptophan + 0.11104 L-tyrosine + 0.0018061 Undecaprenyl diphosphate + 0.028225 UTP + 0.30772 L-valine + 0.0079397 Zinc → 0.0072242 Peptidoglycan polymer (n-1 subunits) + 41.257 ADP + 0.0079397 apoprotein + Produced biomass + 0.0079397 Cobinamide + 0.0079397 5,6-Dimethylbenzimidazole + 45.354 H2O + 41.2491 phosphate + 0.1849 Diphosphate  (cytosol)